Galactose metabolism in Bifidobacterium bifidum NCIMB 41171
Subsystem of AGORA2 Bifidobacterium bifidum NCIMB 41171, a genome-scale metabolic model of Bifidobacterium bifidum NCIMB 41171, version 2.01. It holds 7 reactions and 10 genes.

1. b-galactosidase, EC 3.2.1.23
   Water + Lactose -> D-Galactose + D-glucose  (cytosol)
   Genes: 398513.5.peg.1143 or 398513.5.peg.1611 or 398513.5.peg.1704 or 398513.5.peg.833 or 398513.5.peg.849

2. Galactokinase, EC 2.7.1.6
   ATP + D-Galactose -> ADP + D-galactopyranose 1-phosphate + proton  (cytosol)
   Genes: 398513.5.peg.1067

3. Galactose-1-Phosphate Uridylyltransferase, EC 2.7.7.10, 2.7.7.64
   D-galactopyranose 1-phosphate + proton + UTP <-> Diphosphate + UDP-D-galactose(2-)  (cytosol)
   Genes: 398513.5.peg.1066

4. UDPglucose 4-Epimerase, EC 5.1.3.2
   UDPglucose <-> UDP-D-galactose(2-)  (cytosol)
   Genes: 398513.5.peg.1614 or 398513.5.peg.474

5. UDPglucose-Hexose-1-Phosphate Uridylyltransferase, EC 2.7.7.12
   D-galactopyranose 1-phosphate + UDPglucose <-> D-Glucose 1-phosphate + UDP-D-galactose(2-)  (cytosol)

6. UTP-Glucose-1-Phosphate Uridylyltransferase, EC 2.7.7.9
   D-Glucose 1-phosphate + proton + UTP <-> Diphosphate + UDPglucose  (cytosol)
   Genes: 398513.5.peg.403

7. Tagatose-bisphosphate aldolase, EC 4.1.2.40
   D-Tagatose 1,6-biphosphate <-> Dihydroxyacetone phosphate + Glyceraldehyde 3-phosphate  (cytosol)

Genes: 398513.5.peg.1067, 398513.5.peg.1066, 398513.5.peg.403, 398513.5.peg.1143, 398513.5.peg.1611, 398513.5.peg.1704, 398513.5.peg.833, 398513.5.peg.849, 398513.5.peg.1614, 398513.5.peg.474